Butanoate metabolism in an organism or community that the file does not name
Subsystem of L_lactis_fbc_delGLNS (behzadk/ParaGEM), a genome-scale metabolic model of an organism or community that the file does not name. It holds 6 reactions and 3 genes.
The model file names no subsystems; reactions are grouped by the subsystem or pathway that their identifiers have in BiGG, VMH, KEGG or MetaCyc, so a group may be only a fragment of its pathway.

reaction | equation | compartment | EC | gene rule | PMID
R R  butanediol dehydrogenase | NAD+ + R R 2 3 Butanediol <=> H+ + NADH + R Acetoin | cytosol | 1.1.1.4 | AAK04995_1 | -
Acetoin dehydrogenase | NAD+ + R Acetoin => H+ + NADH + Diacetyl | cytosol | 1.1.1.303 | AAK04996_1 | -
Acetoin dehydrogenase | NADP+ + R Acetoin => H+ + NADPH + Diacetyl | cytosol | - | AAK04996_1 | -
Butyrate kinase | ATP + Butyrate (n-C4:0) => ADP + Butanoyl phosphate | cytosol | 2.7.2.7 | - | -
Phosphate butyryltransferase | Butanoyl-CoA + Phosphate <=> CoA + Butanoyl phosphate | cytosol | 2.3.1.19 | AAK05757_1 | -
HCO3 equilibration reaction | CO2 + H2O <=> H+ + Bicarbonate | cytosol | 4.2.1.1 | none (spontaneous) | -